Result_M_acetivorans_iMB745 (ankueken/SCC): Coenzyme B Biosynthesis
Organism: Methanosarcina acetivorans C2A
24 reactions and 5 genes.
The model file names no subsystems; reactions are grouped by the subsystem or pathway that their identifiers have in BiGG, VMH, KEGG or MetaCyc, so a group may be only a fragment of its pathway.

- Acetyl-CoA + 2-Oxoglutarate -> Coenzyme A + H+ + hacon-T in the cytosol. AKGCAL (EC 4.1.3), encoded by MA_RS17445.
- H2O + hacon-T -> S-homocitrate in the cytosol. THACH, no gene assigned.
- S-homocitrate -> H2O + hacon-C in the cytosol. SHCD, encoded by hacA and hacB.
- H2O + hacon-C -> ihcit-T in the cytosol. CHACH, encoded by hacA and hacB.
- ihcit-T -> H2O + hacon-C in the cytosol. CHACH, encoded by hacA and hacB.
- H2O + hacon-C -> S-homocitrate in the cytosol. SHCD, encoded by hacA and hacB.
- S-homocitrate -> H2O + hacon-T in the cytosol. THACH, no gene assigned.
- ihcit-T + Nicotinamide adenine dinucleotide -> CO2 + Nicotinamide adenine dinucleotide - reduced + 2-oxohexanedioic acid in the cytosol. TIHCD, encoded by MA_RS19530.
- Acetyl-CoA + H2O + 2-oxohexanedioic acid -> (R)-(homo)2citrate + Coenzyme A + H+ in the cytosol. AKACAL, encoded by MA_RS17445.
- (R)-(homo)2citrate -> h2acon-C + H2O in the cytosol. RH2CD (EC 4.2.1.114), encoded by hacA and hacB.
- h2acon-C + H2O -> (-)threo-iso(homo)2citrate in the cytosol. CH2ACH (EC 4.2.1.114), encoded by hacA and hacB.
- (-)threo-iso(homo)2citrate -> h2acon-C + H2O in the cytosol. CH2ACH (EC 4.2.1.114), encoded by hacA and hacB.
- h2acon-C + H2O -> (R)-(homo)2citrate in the cytosol. RH2CD (EC 4.2.1.114), encoded by hacA and hacB.
- Nicotinamide adenine dinucleotide + (-)threo-iso(homo)2citrate -> CO2 + Nicotinamide adenine dinucleotide - reduced + 2-oxoheptanedioic acid in the cytosol. TIH2CD, encoded by MA_RS19530.
- Acetyl-CoA + H2O + 2-oxoheptanedioic acid -> (R)-(homo)3citrate + Coenzyme A + H+ in the cytosol. AKPCAL, encoded by MA_RS17445.
- (R)-(homo)3citrate -> H2O + h3acon-C in the cytosol. RH3CD (EC 4.2.1.114), encoded by hacA and hacB.
- H2O + h3acon-C -> (-)threo-iso(homo)3citrate in the cytosol. CH3ACH (EC 4.2.1.114), encoded by hacA and hacB.
- (-)threo-iso(homo)3citrate -> H2O + h3acon-C in the cytosol. CH3ACH (EC 4.2.1.114), encoded by hacA and hacB.
- H2O + h3acon-C -> (R)-(homo)3citrate in the cytosol. RH3CD (EC 4.2.1.114), encoded by hacA and hacB.
- Nicotinamide adenine dinucleotide + (-)threo-iso(homo)3citrate -> 2-oxooctanedioic acid + CO2 + Nicotinamide adenine dinucleotide - reduced in the cytosol. TIH3CD, encoded by MA_RS19530.
- 2-oxooctanedioic acid + H+ -> 7-oxoheptanoic acid + CO2 in the cytosol. AKSDC, no gene assigned.
- 7-oxoheptanoic acid + cys-L + H+ + Nicotinamide adenine dinucleotide - reduced -> 7-mercaptoheptanoic acid + Nicotinamide adenine dinucleotide + ser-L in the cytosol. 7MHS, no gene assigned.
- 7-mercaptoheptanoic acid + ATP C10H12N5O13P3 + thr-L -> 7-mercaptoheptanoylthreonine + ADP C10H12N5O10P2 + H+ + Phosphate in the cytosol. 7MHTS, no gene assigned.
- 7-mercaptoheptanoylthreonine + ATP C10H12N5O13P3 -> ADP C10H12N5O10P2 + Coenzyme b + H+ in the cytosol. COBS (EC 2.7.1.-), encoded by MA_RS01795.